AGORA2 Escherichia coli P0304816 8: Histidine metabolism
Organism: Escherichia coli P0304816 8
12 reactions and 9 genes.

1. ATP phosphoribosyltransferase (ATPPRT), EC 2.4.2.17
   ATP + 5-Phospho-alpha-D-ribose 1-diphosphate => Diphosphate + 1-(5-Phosphoribosyl)-ATP  (cytosol)
   Genes: 1116184.3.2141_1.peg

2. phosphoribosyl-ATP pyrophosphatase (PRATPP), EC 3.6.1.31
   H2O + 1-(5-Phosphoribosyl)-ATP => H+ + Diphosphate + 1-(5-Phosphoribosyl)-AMP  (cytosol)
   Genes: 1116184.3.2148_5_4.peg

3. phosphoribosyl-AMP cyclohydrolase (PRAMPC), EC 3.5.4.19
   H2O + 1-(5-Phosphoribosyl)-AMP => 1-(5-Phosphoribosyl)-5-[(5-phosphoribosylamino)methylideneamino]imidazole-4-carboxamide  (cytosol)
   Genes: 1116184.3.2148_5_4.peg

4. 1-(5-phosphoribosyl)-5-[(5-phosphoribosylamino)methylideneamino)imidazole-4-carboxamide isomerase (PRMICI), EC 5.3.1.16
   1-(5-Phosphoribosyl)-5-[(5-phosphoribosylamino)methylideneamino]imidazole-4-carboxamide <=> 5-[(5-phospho-1-deoxyribulos-1-ylamino)methylideneamino]-1-(5-phosphoribosyl)imidazole-4-carboxamide  (cytosol)
   Genes: 1116184.3.2146_6.peg

5. Imidazole-glycerol-3-phosphate synthase (IG3PS), EC 2.4.2.-
   L-glutamine + 5-[(5-phospho-1-deoxyribulos-1-ylamino)methylideneamino]-1-(5-phosphoribosyl)imidazole-4-carboxamide => 5-Amino-1-(5-Phospho-D-ribosyl)imidazole-4-carboxamide + D-erythro-1-(Imidazol-4-yl)glycerol 3-phosphate + L-glutamate + H+  (cytosol)
   Genes: 1116184.3.2145_7.peg

6. imidazoleglycerol-phosphate dehydratase (IGPDH), EC 4.2.1.19
   D-erythro-1-(Imidazol-4-yl)glycerol 3-phosphate => H2O + 3-(Imidazol-4-yl)-2-oxopropyl phosphate  (cytosol)
   Genes: 1116184.3.2144_11_8.peg

7. Histidinol-phosphate aminotransferase (EC 2.6.1.9) (HSTPTr)
   2-Oxoglutarate + L-Histidinol phosphate <=> L-glutamate + 3-(Imidazol-4-yl)-2-oxopropyl phosphate  (cytosol)
   Genes: 1116184.3.2143_9.peg

8. histidinol-phosphatase (HISTP), EC 3.1.3.15
   H2O + L-Histidinol phosphate => L-Histidinol + phosphate  (cytosol)
   Genes: 1116184.3.2144_11_8.peg

9. histidinol dehydrogenase (HISTD), EC 1.1.1.23
   H2O + L-Histidinol + 2 NAD+ => 3 H+ + L-histidine + 2 NADH  (cytosol)
   Genes: 1116184.3.2142_15.peg

10. L-histidinol:NAD+ oxidoreductase (HISTDOX)
   L-Histidinol + NAD+ <=> H+ + L-Histidinal + NADH  (cytosol)
   Genes: ECP03048168_RS10900

11. L-histidinal:NAD+ oxidoreductase (HISTLOX)
   H2O + L-Histidinal + NAD+ => 2 H+ + L-histidine + NADH  (cytosol)
   Genes: ECP03048168_RS10900

12. iad[c] amidohydrolase (INHINDH), EC 3.5.1.4
   H2O + Indole-3-acetamide => indole-3-acetate + Ammonium  (cytosol)
   Genes: ECP03048168_RS00980

Genes: 1116184.3.2141_1.peg, 1116184.3.2142_15.peg, ECP03048168_RS10900, 1116184.3.2144_11_8.peg, 1116184.3.2143_9.peg, 1116184.3.2145_7.peg, ECP03048168_RS00980, 1116184.3.2148_5_4.peg, 1116184.3.2146_6.peg